# Pantothenate and CoA biosynthesis - Sedimentibacter sp. MB35-C1
KEGG pathway sedm00770
Organism: Sedimentibacter sp. MB35-C1 (Prokaryotes > Bacteria > other Bacillota > Sedimentibacter)
Genes are placed on KEGG's reference pathway by orthology. The organism may not use every step.
Only part of this genome's gene assignments is listed here.
Class: Metabolism > Metabolism of cofactors and vitamins

## Reactions
* 3-Methyl-2-oxobutanoic acid => 2-Dehydropantoate. 5,10-Methylenetetrahydrofolate + 3-Methyl-2-oxobutanoic acid + H2O <=> Tetrahydrofolate + 2-Dehydropantoate (R01226, EC 2.1.2.11). Catalysed by 3-methyl-2-oxobutanoate hydroxymethyltransferase: panB (RBQ61_10020).
* Pantetheine 4'-phosphate <=> Dephospho-CoA. ATP + Pantetheine 4'-phosphate <=> Diphosphate + Dephospho-CoA (R03035, EC 2.7.7.3). Catalysed by pantetheine-phosphate adenylyltransferase: coaD (RBQ61_10680).
* L-Valine <=> 3-Methyl-2-oxobutanoic acid. L-Valine + 2-Oxoglutarate <=> 3-Methyl-2-oxobutanoic acid + L-Glutamate (R01214, EC 2.6.1.42). Catalysed by branched-chain amino acid aminotransferase: RBQ61_17475.
* Dephospho-CoA => CoA. ATP + Dephospho-CoA <=> ADP + CoA (R00130, EC 2.7.1.24). Catalysed by dephospho-CoA kinase: coaE (RBQ61_08595).
* CoA + Apo-[acyl-carrier protein] => Acyl-carrier protein + Adenosine 3',5'-bisphosphate. CoA + Apo-[acyl-carrier protein] <=> Adenosine 3',5'-bisphosphate + Acyl-carrier protein (R01625, EC 2.7.8.7). Catalysed by holo-[acyl-carrier protein] synthase: acpS (RBQ61_13425).
* Pyruvate => (S)-2-Acetolactate. (S)-2-Acetolactate + CO2 <=> 2 Pyruvate (R00226, EC 2.2.1.6). Catalysed by acetolactate synthase I/II/III large subunit: ilvB (RBQ61_00430), ilvB (RBQ61_04060); acetolactate synthase I/III small subunit: ilvN (RBQ61_00435).
* (S)-2-Acetolactate => (R)-2,3-Dihydroxy-3-methylbutanoate. (R)-2,3-Dihydroxy-3-methylbutanoate + NADP+ <=> (S)-2-Acetolactate + NADPH + H+ (R04439, EC 1.1.1.86). Catalysed by ketol-acid reductoisomerase: ilvC (RBQ61_04055).
* (R)-2,3-Dihydroxy-3-methylbutanoate => 3-Methyl-2-oxobutanoic acid. (R)-2,3-Dihydroxy-3-methylbutanoate <=> 3-Methyl-2-oxobutanoic acid + H2O (R04441, EC 4.2.1.9). Catalysed by dihydroxy-acid dehydratase: ilvD (RBQ61_12755).
* 5,6-Dihydrouracil => 3-Ureidopropionate. 5,6-Dihydrouracil + H2O <=> 3-Ureidopropionate (R02269, EC 3.5.2.2). Catalysed by dihydropyrimidinase: hydA (RBQ61_06535).

## Modules complete in this genome
* Valine/isoleucine biosynthesis, pyruvate => valine / 2-oxobutanoate => isoleucine (M00019)
